478749.18 (emmamglass/ProbioticsAndWomensHealth), a genome-scale metabolic model of Marvinbryantia formatexigens DSM 14469: subsystems with one or two reactions
The model file names no subsystems; reactions are grouped by the subsystem or pathway that their identifiers have in BiGG, VMH, KEGG or MetaCyc, so a group may be only a fragment of its pathway.
The model names genes by KEGG entries, such as aua:M673_19535. These are probably homologs, not this organism's own genes.

glycerol degradation V
1. Phosphoenolpyruvate:glycerone phosphotransferase, EC 2.7.1.121
   Phosphoenolpyruvate + Glycerone -> Pyruvate + Glycerone-phosphate  (cytosol)
   Genes: aua:M673_19535 or cum:NI26_08165 or alo:CRK59001

superpathway of (Kdo)2-lipid A biosynthesis
1. D-Arabinose-5-Phosphate Aldose-Ketose-Isomerase, EC 5.3.1.13
   D-Ribulose5-phosphate <-> D-Arabinose5-phosphate  (cytosol)
   Genes: lcz:LCAZH_2709

Taurine and hypotaurine metabolism
1. Acetyl-Coa:Phosphate Acetyltransferase, EC 2.3.1.8
   Acetyl-CoA + Phosphate <-> Acetylphosphate + CoA  (cytosol)
   Genes: rob:CK5_24860 or csci:HDCHBGLK_01654 or fpla:A4U99_13275 or rtg:NCTC13098_06494
2. Acetate Kinase (Ec:2.7.2.1), EC 2.7.2.15
   ATP + Acetate <-> ADP + Acetylphosphate  (cytosol)
   Genes: cls:CXIVA_20630

Carbon fixation pathways in prokaryotes
1. 5-Methyltetrahydrofolate:Corrinoid Co-Methyltransferase, EC 2.1.1.-, 2.1.1.258, 2.3.1.169
   Corrinoid + 5-Methyltetrahydrofolate + H+ <-> Methylcorrinoid + Tetrahydrofolate  (cytosol)
   Genes: rum:CK1_29210 or rum:CK1_12640

Phenylpropanoid biosynthesis
1. Beta-D-Glucosyl-2-Coumarinate Glucohydrolase, EC 3.2.1.21
   beta-D-Glucosyl-2-coumarinate + H2O <-> 2-Coumarinate + beta-D-Glucose  (cytosol)
   Genes: bpro:PMF13cell1_01365 or rgn:RGna_17045 or bpro:PMF13cell1_03911 or drc:G0Q07_01970 or gsn:YC6258_00326 or cle:Clole_1639 or bdn:BBDE_0487 or noa:BKM31_32915 or bcat:BBCT_1627 or aaxa:NCTC10138_00591 or fpa:FPR_09740 or aaxa:NCTC10138_00589 or now:GBF35_11770 or rob:CK5_07370 or fpa:FPR_25480 or rto:RTO_24470 or rgn:RGna_12095 or pmq:PM3016_2130 or fpra:CG447_02085 or rgn:RGna_17030 or ibu:IB211_00778c or bpro:PMF13cell1_03910 or rum:CK1_37580 or bhan:CGC63_14995 or ega:AL523_12050 or pxl:BS614_28760
2. S-Adenosyl-L-Methionine:Caffeoyl-Coa 3-O-Methyltransferase, EC 2.1.1.104
   5-Hydroxyferuloyl-CoA + S-Adenosyl-L-methionine <-> Sinapoyl-CoA + S-Adenosyl-homocysteine + H+  (cytosol)
   Genes: bce:BC4378

Limonene and pinene degradation
1. 4-isopropenyl-7-methyloxepan-2-one lactonohydrolase, EC 3.1.1.83
   (4S,7R)-4-Isopropenyl-7-methyl-2-oxo-oxepanone + H2O -> (3S)-6-Hydroxy-3-isopropenyl-heptanoate + H+  (cytosol)
   Genes: lmoi:VV02_08280 or sted:SPTER_15950 or lmoi:VV02_16325
2. Aldehyde:NAD+ oxidoreductase, EC 1.2.1.3
   Perillaldehyde + H2O + NAD <-> Perillic acid + NADH + 2 H+  (cytosol)
   Genes: dhd:Dhaf_2181

Caprolactam degradation
1. epsilon-Caprolactone lactonohydrolase, EC 3.1.1.-, 3.1.1.17
   2-Oxepanone + H2O -> 6-Hydroxyhexanoate + H+  (cytosol)
   Genes: lmoi:VV02_08280 or sted:SPTER_15950 or gmr:GmarT_39380 or lmoi:VV02_16325

Ether lipid metabolism
1. R07385, EC 3.1.4.4
   Plasmenylethanolamine + H2O <-> Aminoethanol + 2-Acyl-1-(1-alkenyl)-sn-glycero-3-phosphate + H+  (cytosol)
   Genes: fsi:Flexsi_0525

Butirosin and neomycin biosynthesis
1. FMN reductase, EC 1.5.1.-, 1.5.1.29, 1.5.1.38
   NADPH + FMN + H+ <-> NADP + FMNH2  (cytosol)
   Genes: cfon:HZU75_16575 or vsh:BSZ05_22625 or dor:Desor_2748

Phosphonate and phosphinate metabolism
1. acetyl-CoA:demethylphosphinothricin N-acetyltransferase, EC 2.3.1.-, 2.3.1.183
   Demethylphosphinothricin + Acetyl-CoA <-> N-Adpt + CoA + H+  (cytosol)
   Genes: pmob:HG718_07830

lactose degradation II
1. 3-Ketolactose Hydrolase, EC 3.2.1.23
   3-Ketolactose + H2O <-> 3-Keto-beta-D-galactose + beta-D-Glucose  (cytosol)
   Genes: cbei:LF65_01612 or fmg:HYN48_03960 or ibu:IB211_00774c or byl:A4V09_00020 or rho:RHOM_10670 or blau:DQQ01_00215 or rgn:RGna_14820 or pcx:LPB68_09250 or lrs:PX52LOC_03356 or mas:Mahau_2606 or grc:GI584_08315 or tsc:TSC_c19250 or pxv:FXF36_06510 or blau:DQQ01_07185

superpathway of seleno-compound metabolism
1. O3-Acetyl-L-serine acetate-lyase (adding hydrogen sulfide), EC 2.5.1.47
   O-Acetyl-L-serine + Selenide <-> Selenocysteine + Acetate  (cytosol)
   Genes: ral:Rumal_1884 or rto:RTO_31680

cyanate degradation
1. Carbonic acid hydro-lyase, EC 4.2.1.1
   H+ + H2CO3 <-> H2O + CO2  (cytosol)
   Genes: bprl:CL2_26520 or mei:Msip34_0490

Biosynthesis of unsaturated fatty acids
1. rxn07573, EC 1.1.1.-
   3-Oxostearoyl-CoA + NADPH + H+ <-> 3-Hydroxystearoyl-CoA + NADP  (cytosol)
   Genes: pib:BBD41_07815 or acac:EYQ97_01610 or cct:CC1_00450 or lacy:A4V08_21730

nylon-6 oligomer degradation
1. N-(6-Aminohexanoyl)-6-aminohexanoate amidohydrolase, EC 3.5.1.46
   N-(6-Aminohexanoyl)-6-aminohexanoate + H2O <-> 2 Epsilcapramine  (cytosol)
   Genes: arr:ARUE_c40930

Biosynthesis of type II polyketide products
1. R09354
   Plicamycin -> 4'-keto-mithramycin + 2 H+  (cytosol)
   Genes: ag:CAK50787

Naphthalene degradation
1. Alcohol:Nad+ Oxidoreductase, EC 1.1.1.1
   (2-Naphthyl)methanol + NAD <-> 2-Naphthaldehyde + NADH + H+  (cytosol)
   Genes: dhd:Dhaf_2180 or bfr:BF1290 or ttm:Tthe_0864 or rto:RTO_14110
2. 1-Hydroxymethylnaphthalene:Nad+ Oxidoreductase, EC 1.1.1.1
   1-Naphthalenemethanol + NAD <-> 1-Naphthaldehyde + NADH + H+  (cytosol)
   Genes: dhd:Dhaf_2180 or bfr:BF1290 or ttm:Tthe_0864 or rto:RTO_14110

Tyrosine metabolism
1. 3,4-Dihydroxyphenylglycolaldehyde Reductase, EC 1.1.1.1
   3,4-Dihydroxymandelaldehyde + NADH + H+ <-> 3,4-Dihydroxyphenylethyleneglycol + NAD  (cytosol)
   Genes: dhd:Dhaf_2180 or bfr:BF1290 or ttm:Tthe_0864 or rto:RTO_14110

Styrene degradation
1. Acrylamidase, EC 3.5.1.4
   Acrylamide + H2O -> Acrylate + NH3  (cytosol)
   Genes: vei:Veis_0353 or lagg:B0E33_10030
2. NIT2 (NITRILASE 2), EC 3.5.5.1
   NH3 + PACT -> Benzyl cyanide + 2 H2O + H+  (cytosol)
   Genes: lrs:PX52LOC_04805

Metabolism of xenobiotics by cytochrome P450
1. 1,2-Dihydronaphthalene-1,2-diol dehydrogenase, EC 1.3.1.20
   1,2-Dihydronaphthalene-1,2-diol + NADP -> 1,2-Naphthalenediol + NADPH + H+  (cytosol)
   Genes: pkb:B4V02_20495
2. Trichloroethanol:NAD+ oxidoreductase, EC 1.1.1.1
   Chloral hydrate + NADH + H+ <-> Trichloroethanol + H2O + NAD  (cytosol)
   Genes: bfr:BF1290 or ttm:Tthe_0864

Benzoate degradation
1. 4-Carboxymuconolactone carboxy-lyase, EC 4.1.1.44
   4-Carboxymuconolactone + H+ -> 3-oxoadipate-enol-lactone + CO2  (cytosol)
   Genes: euc:EC1_05380 or paen:P40081_18555 or bdh:GV66_02145 or vbc:C5Q97_18630 or kie:NCTC12125_01516 or byl:A4V09_14510 or got:AXE85_02740 or frt:F7308_0288 or llj:LG36_0836 or fsu:Fisuc_1694
2. 4-Carboxymethylbut-3-en-4-olide enol-lactonohydrolase, EC 3.1.1.24
   3-oxoadipate-enol-lactone + H2O <-> 3-Oxoadipate + H+  (cytosol)
   Genes: pfib:PI93_002070 or tpyo:X956_01510

Fluorobenzoate degradation
1. 5-fluoromuconolactone lactonohydrolase, EC 3.1.1.45
   5-Fluoromuconolactone + H2O <-> F- + 2 H+ + Maleylacetate  (cytosol)
   Genes: llu:AKJ09_01258
2. 4-fluoromuconolactone lactonohydrolase, EC 3.1.1.45
   4-Fluoromuconolactone + H2O <-> 2 H+ + F- + Maleylacetate  (cytosol)
   Genes: llu:AKJ09_01258

Toluene degradation
1. Dienelactone Hydrolase, EC 3.1.1.45
   2-Chloro-5-methyl-cis-dienelactone + H2O <-> 2-Chloro-5-methylmaleylacetate + H+  (cytosol)
   Genes: llu:AKJ09_01258
2. Dienelactone Hydrolase, EC 3.1.1.45
   3-Chloro-2-methylmaleylacetate + H+ -> 3-Chloro-2-methyldienelactone + H2O  (cytosol)
   Genes: llu:AKJ09_01258

N-Glycan biosynthesis
1. GDPmannose:dolichyl-phosphate O-beta-D-mannosyltransferase, EC 2.4.1.83
   Dolichyl phosphate + H+ + GDP-mannose <-> Dolichyl phosphate D-mannose + GDP  (cytosol)
   Genes: fnu:FN1094 or kbs:EPA93_22615 or mag:amb1082 or das:Daes_1980

Biosynthesis of ansamycins
1. rxn04442, EC 5.3.1.-
   Kanosamine 6-phosphate <-> Aminofructose 6-phosphate  (cytosol)
   Genes: ald:GFH31_02770
2. 1-deoxy-1-imino-D-erythrose 4-phosphate synthase, EC 2.2.1.1
   ribose-5-phosphate + Aminofructose 6-phosphate <-> Iminoerythrose 4-phosphate + Sedoheptulose7-phosphate  (cytosol)
   Genes: apv:Apar_0129 or rto:RTO_02150 or bpro:PMF13cell1_00715

Retinol metabolism
1. Retinol Dehydrogenase, EC 1.1.1.1, 1.1.1.105
   Retinol + NAD <-> Retinal + NADH + H+  (cytosol)
   Genes: bfr:BF1290 or ttm:Tthe_0864

unsaturated, even numbered fatty acid beta-oxidation
1. Atech2, EC 4.2.1.119, 4.2.1.17, 4.2.1.55
   3-Hydroxybutanoyl-CoA <-> H2O + Crotonyl-CoA  (cytosol)
   Genes: dex:HWD60_13890

Steroid hormone biosynthesis
1. Estrone 3-sulfate sulfohydrolase, EC 3.1.6.1, 3.1.6.2
   Estrone 3-sulfate + H2O -> Estrone + Sulfate + H+  (cytosol)
   Genes: bhan:CGC63_03295 or phl:KKY_3092 or brm:Bmur_0151 or vir:X953_15095 or phh:AFB00_17025

Inositol phosphate metabolism
1. scyllo-inositol:NADP+ oxidoreductase, EC 1.1.1.-, 1.1.1.371
   scyllo-Inositol + NADP <-> 2-Inosose + NADPH + H+  (cytosol)
   Genes: palb:EJC50_27530
2. D-Chiro-Inositol:Nad+ Oxidoreductase, EC 1.1.1.18, 1.1.1.369
   (+)-chiro-inositol + NAD <-> (2R,3R,4S,5S,6R)-2,3,4,5,6-pentahydroxycyclohexanone + NADH + H+  (cytosol)
   Genes: acac:EYQ97_04335

Aminoacyl-tRNA biosynthesis
1. Glu-Trna(Gln):L-Glutamine Amido-Ligase(Adp-Forming), EC 6.3.5.7
   Glu-tRNA(Gln) + H2O + ATP + L-Glutamine <-> Gln-tRNA(Gln) + ADP + Phosphate + L-Glutamate + H+  (cytosol)
   Genes: rix:RO1_39020 or acac:EYQ97_05225 or acac:EYQ97_05220 or era:ERE_19120
2. Asp-tRNA(Asn):L-glutamine amido-ligase (ADP-forming), EC 6.3.5.6
   Asn-tRNA(Asn) + ADP + Phosphate + L-Glutamate + 2 H+ <-> Asp-tRNA(Asn) + H2O + ATP + L-Glutamine  (cytosol)
   Genes: rix:RO1_39020 or acac:EYQ97_05225 or acac:EYQ97_05220 or era:ERE_19120

D-Arginine and D-ornithine metabolism
1. D-Threo-2,4-Diaminopentanoate:Nadp+ Oxidoreductase(Deaminating), EC 1.4.1.12
   2,4-Diaminopentanoate + H2O + NADP <-> 2-Amino-4-oxopentanoate + NADPH + NH3 + H+  (cytosol)
   Genes: tbm:BK010_05560
2. D-threo-2,4-diaminopentanoate:NAD+ oxidoreductase (deaminating), EC 1.4.1.12
   H2O + NAD + 2,4-Diaminopentanoate <-> NADH + NH3 + H+ + 2-Amino-4-oxopentanoate  (cytosol)
   Genes: tbm:BK010_05560

Flavone and flavonol biosynthesis
1. beta-D-glucuronoside glucuronosohydrolase, EC 3.2.1.31
   Luteolin 7-O-[beta-D-glucuronosyl-(1->2)-beta-D-glucuronide]-4'-O-beta-D- glucuronide + H2O <-> Luteolin 7-O-beta-D-diglucuronide + beta-D-Glucuronic acid  (cytosol)
   Genes: blau:DQQ01_13005 or rho:RHOM_04085

Polycyclic aromatic hydrocarbon degradation
1. Cis-4,5-Dihydroxycyclohexa-1(6),2-Diene-1,2-Dicarboxylate:Nad+ Oxidoreductase, EC 1.3.1.64
   Phthalate-4,5-cis-dihydrodiol + NAD -> 4,5-Dihydroxyphthalate + NADH + H+  (cytosol)
   Genes: miv:C4E04_17825
2. rxn03920, EC 4.1.2.-
   cis-4-(1'-Hydroxynaphth-2'-yl)-2-oxobut-3-enoate + H2O <-> 1-Hydroxy-2-naphthaldehyde + Pyruvate  (cytosol)
   Genes: lpav:PLANPX_4243

Glycosphingolipid biosynthesis - ganglio series
1. N-Acetyl-D-galactosaminyl-(N-acetylneuraminyl)-D-galactosyl-D- glucosylceramide N-acetylhexosaminohydrolase, EC 3.2.1.52
   GM2 + H2O <-> N-Acetyl-beta-D-galactosamine + GM3  (cytosol)
   Genes: acel:acsn021_26320

citrate lyase activation
1. Atp:3'-Dephospho-Coa 5-Triphosphoribosyltransferase, EC 2.4.2.52, 2.7.8.25
   ATP + Dephospho-CoA <-> 2'-(5''-triphosphoribosyl)-3'-dephospho-CoA + Adenine  (cytosol)
   Genes: auh:AWM75_07060

Lipoic acid metabolism
1. octanoyl-[acp]:protein N6-octanoyltransferase, EC 2.3.1.181
   Apoprotein + Octanoyl-ACP <-> Protein N6-(octanoyl)lysine + H+ + ACP  (cytosol)
   Genes: bdo:EL88_08185

molybdenum cofactor biosynthesis
1. ATP:molybdopterin adenylyltransferase, EC 2.7.7.75
   Molybdopterin + ATP <-> 5'-O-{[({[(5aR,8R,9aR)-2-amino-4-oxo-6-sulfanyl-7-sulfido-3,5,5a,8,9a,10-hexahydro-4H-pyrano[3,2-g]pteridin-8-yl]methoxy}phosphinato)oxy]phosphinato}adenosine + PPi  (cytosol)
   Genes: rpne:NCTC8284_03738
2. Adenylyl-Molybdopterin:Molybdate Molybdate Transferase (Amp-Forming), EC 2.10.1.1
   Molybdate + 5'-O-{[({[(5aR,8R,9aR)-2-amino-4-oxo-6-sulfanyl-7-sulfido-3,5,5a,8,9a,10-hexahydro-4H-pyrano[3,2-g]pteridin-8-yl]methoxy}phosphinato)oxy]phosphinato}adenosine + H+ <-> Mo-molybdopterin + H2O + AMP  (cytosol)
   Genes: iva:Isova_2221 or aai:AARI_04680 or lxl:KDY119_02433

Polyketide sugar unit biosynthesis
1. dTDP-4-amino-4,6-dideoxy-D-glucose:2-oxoglutarate aminotransferase, EC 2.6.1.33
   dTDP-4-amino-4,6-dideoxy-D-glucose + 2-Oxoglutarate <-> dTDP-4-oxo-6-deoxy-D-glucose + L-Glutamate  (cytosol)
   Genes: esh:C1N69_14925

Penicillin and cephalosporin biosynthesis
1. Cephalosporin-C acetylhdrolase, EC 3.1.1.41
   Cephalosporin C + H2O <-> Deacetylcephalosporin C + Acetate + H+  (cytosol)
   Genes: pkb:B4V02_06960

Steroid degradation
1. Cholesterol:Nad+ 3-Oxidoreductase, EC 1.1.1.145, 5.3.3.1
   Cholesterol + NAD <-> Cholestenone + NADH + H+  (cytosol)
   Genes: kbs:EPA93_33540

L-lysine biosynthesis I
1. L-Aspartate-4-Semialdehyde Hydro-Lyase (Adding Pyruvate And Cyclizing), EC 4.2.1.52
   Pyruvate + L-Aspartate4-semialdehyde -> Dihydrodipicolinate + 2 H2O + H+  (cytosol)

L-proline biosynthesis II (from arginine)
1. L-Citrulline N5-carbamoyldihydrolase, EC 3.5.1.20
   H2O + 2 H+ + Citrulline <-> CO2 + NH3 + Ornithine  (cytosol)

L-methionine biosynthesis IV (archaea)
1. rxn41427_c, EC 2.8.1.m
   3 H+ + H2S + L-Aspartate4-semialdehyde + 2 Reduced-ferredoxins <-> H2O + Homocysteine + 2 Oxidized-ferredoxins  (cytosol)

iron reduction and absorption
1. RXN-9458.ce
   2 Fe2+ [extracellular] <-> 2 Fe2+ [cytosol]

1,3-propanediol biosynthesis (engineered)
1. D-glucose transport in via proton symport
   D-Glucose [extracellular] + H+ [extracellular] <-> D-Glucose [cytosol] + H+ [cytosol]

nitrogen fixation I (ferredoxin)
1. NITROGENASE-RXN, EC 1.18.6.1
   16 H2O + 16 ATP + N2 + 8 Reduced-ferredoxins <-> 16 ADP + 16 Phosphate + 2 NH3 + 6 H+ + H2 + 8 Oxidized-ferredoxins  (cytosol)